No description (dengxiao01/model_contorl): Inositol phosphate metabolism
Organism: Oryza sativa Japonica Group
7 reactions and 12 genes.
The model file names no subsystems; reactions are grouped by the subsystem or pathway that their identifiers have in BiGG, VMH, KEGG or MetaCyc, so a group may be only a fragment of its pathway.

reaction | equation | compartment | EC | gene rule | PMID
mnxr188283 | 1D-myo-inositol 3,4,5,6-tetrakisphosphate + ATP <-> 1D-myo-inositol 1,3,4,5,6-pentakisphosphate + H(+) + ADP | generic compartment 1 | 2.7.1.134, 2.7.4.21 | ITPK1;Os10g0103800;LOC_Os10g01480;OsJ_30457;OSJNBa0071K19.6 or ITPK2;DSM3;ITL1;Os03g0230500;LOC_Os03g12840;OJ1017C11.3;OJ1781E12.6;OsJ_10020 or ITPK3;OsIPK1??;(LOC9272095 [OsMIK]);Os03g0726200;LOC_Os03g51610;OsJ_12420;OSJNBa0013A09.13;OSJNBb0122C16.11 or ITPK4;Os02g0466400;LOC_Os02g26720;OJ1342_D02.13;OsJ_06663 or ITPK5;Os10g0576100;LOC_Os10g42550;OSJNBa0027L23.5 or ITPK6;Os09g0518700;LOC_Os09g34300;OSJNOa211K08.2;P0498F03.7 | -
mnxr188285 | 1D-myo-inositol 1,3,4,5,6-pentakisphosphate + H(+) + ADP <-> 1D-myo-inositol 1,3,4,6-tetrakisphosphate + ATP | generic compartment 1 | 2.7.1.140, 2.7.1.151 | IPK2;Os02g0523800;LOC_Os02g32370;OsJ_06957;OSJNBa0047A17.37;P0415B12.9 | -
mnxr188401 | 1D-myo-inositol 1,3,4-trisphosphate + ATP <-> 1D-myo-inositol 1,3,4,6-tetrakisphosphate + H(+) + ADP | generic compartment 1 | 2.7.1.127, 2.7.1.159 | ITPK1;Os10g0103800;LOC_Os10g01480;OsJ_30457;OSJNBa0071K19.6 or ITPK2;DSM3;ITL1;Os03g0230500;LOC_Os03g12840;OJ1017C11.3;OJ1781E12.6;OsJ_10020 or ITPK3;OsIPK1??;(LOC9272095 [OsMIK]);Os03g0726200;LOC_Os03g51610;OsJ_12420;OSJNBa0013A09.13;OSJNBb0122C16.11 or ITPK4;Os02g0466400;LOC_Os02g26720;OJ1342_D02.13;OsJ_06663 or ITPK5;Os10g0576100;LOC_Os10g42550;OSJNBa0027L23.5 or ITPK6;Os09g0518700;LOC_Os09g34300;OSJNOa211K08.2;P0498F03.7 | -
mnxr189231 | 1D-myo-inositol 1,4,5-trisphosphate + 2 ATP <-> 1D-myo-inositol 1,3,4,5,6-pentakisphosphate + 2 H(+) + 2 ADP | generic compartment 1 | 2.7.1.151 | IPK2;Os02g0523800;LOC_Os02g32370;OsJ_06957;OSJNBa0047A17.37;P0415B12.9 | -
mnxr192570 | 1D-myo-inositol 1,3,4,5,6-pentakisphosphate + ATP <-> 1D-myo-inositol hexakisphosphate + H(+) + ADP | generic compartment 1 | 2.7.1.158 | IPK1;Os04g0661200;LOC_Os04g56580;OsJ_16498;OSJNBa0015K02.18 | -
mnxr188289 | 1D-myo-inositol 1,3,4-trisphosphate + ATP <-> 1D-myo-inositol 1,3,4,5-tetrakisphosphate + H(+) + ADP | generic compartment 1 | 2.7.1.134, 2.7.1.159 | ITPK1;Os10g0103800;LOC_Os10g01480;OsJ_30457;OSJNBa0071K19.6 or ITPK2;DSM3;ITL1;Os03g0230500;LOC_Os03g12840;OJ1017C11.3;OJ1781E12.6;OsJ_10020 or ITPK3;OsIPK1??;(LOC9272095 [OsMIK]);Os03g0726200;LOC_Os03g51610;OsJ_12420;OSJNBa0013A09.13;OSJNBb0122C16.11 or ITPK4;Os02g0466400;LOC_Os02g26720;OJ1342_D02.13;OsJ_06663 or ITPK5;Os10g0576100;LOC_Os10g42550;OSJNBa0027L23.5 or ITPK6;Os09g0518700;LOC_Os09g34300;OSJNOa211K08.2;P0498F03.7 | -
mnxr195410 | D-glucose 6-phosphate <-> 1D-myo-inositol 3-phosphate | generic compartment 1 | 5.5.1.4 | RINO1;INO1;INO1-1;Os03g0192700;LOC_Os03g09250 or RINO2;INO1-2;Os10g0369900;LOC_Os10g22450;OJ1003C07.7;OsJ_31267 | -

Genes: ITPK1;Os10g0103800;LOC_Os10g01480;OsJ_30457;OSJNBa0071K19.6, ITPK2;DSM3;ITL1;Os03g0230500;LOC_Os03g12840;OJ1017C11.3;OJ1781E12.6;OsJ_10020, ITPK3;OsIPK1??;, LOC9272095, ;Os03g0726200;LOC_Os03g51610;OsJ_12420;OSJNBa0013A09.13;OSJNBb0122C16.11, ITPK4;Os02g0466400;LOC_Os02g26720;OJ1342_D02.13;OsJ_06663, ITPK5;Os10g0576100;LOC_Os10g42550;OSJNBa0027L23.5, ITPK6;Os09g0518700;LOC_Os09g34300;OSJNOa211K08.2;P0498F03.7, IPK2;Os02g0523800;LOC_Os02g32370;OsJ_06957;OSJNBa0047A17.37;P0415B12.9, IPK1;Os04g0661200;LOC_Os04g56580;OsJ_16498;OSJNBa0015K02.18, RINO1;INO1;INO1-1;Os03g0192700;LOC_Os03g09250, RINO2;INO1-2;Os10g0369900;LOC_Os10g22450;OJ1003C07.7;OsJ_31267